De Novo Triacylglycerol Biosynthesis TG(21:0/i-24:0/17:0) (SMP0035988, PW036890)

Organism: Homo sapiens
Category: Metabolic

Summary:
A triglyceride (TG, triacylglycerol, TAG, or triacylglyceride) is an ester derived from glycerol and three fatty acids. Triglycerides are the main constituents of body fat in humans and other animals, as well as vegetable fat. They are also present in the blood to enable the bidirectional transference of adipose fat and blood glucose from the liver, and are a major component of human skin oils. (Wikipedia) De novo biosynthesis of triglycerides is also known as the phosphatidic acid pathway, and it is mainly associated with the liver and adipose tissue. All membrane-localized enzymes are coloured dark green in the image. First, dihydroxyacetone phosphate (or glycerone phosphate) from glycolysis is used by the cytosolic enzyme glycerol-3-phosphate dehydrogenase [NAD(+)] to synthesize sn-glycerol 3-phosphate. Second, the mitochondrial outer membrane enzyme glycerol-3-phosphate acyltransferase esterifies an acyl-group to the sn-1 position of sn-glycerol 3-phosphate to form 1-acyl-sn-glycerol 3-phosphate (lysophosphatidic acid or LPA). The next three steps are localized to the endoplasmic reticulum membrane. The enzyme 1-acyl-sn-glycerol-3-phosphate acyltransferase converts LPA into phosphatidic acid (1,2-diacyl-sn-glycerol 3-phosphate) by esterifying an acyl-group to the sn-2 position of the glycerol backbone. Next, magnesium-dependent phosphatidate phosphatase catalyzes the conversion of phosphatidic acid into diacylglycerol. Last, the enzyme diacylglycerol O-acyltransferase synthesizes triacylglycerol from diacylglycerol and a fatty acyl-CoA.

Reactions:
1. NADH + Dihydroxyacetone phosphate + Hydrogen Ion => NAD + Glycerol 3-phosphate; enzyme: Glycerol-3-phosphate dehydrogenase [NAD(+)], cytoplasmic (GPD1)
2. Heneicosanoyl-CoA + Glycerol 3-phosphate => Coenzyme A + LPA(21:0/0:0); enzyme: Glycerol-3-phosphate acyltransferase 1, mitochondrial (GPAM)
3. Isotetracosanoyl-CoA + LPA(21:0/0:0) => Coenzyme A + PA(21:0/i-24:0); enzyme: 1-acyl-sn-glycerol-3-phosphate acyltransferase alpha (AGPAT1)
4. PA(21:0/i-24:0) + Water => Phosphate + DG(21:0/i-24:0/0:0); enzyme: Phosphatidate phosphatase LPIN1 (LPIN1)
5. Heptadecanoyl-CoA + DG(21:0/i-24:0/0:0) => Coenzyme A + TG(21:0/i-24:0/17:0); enzyme: Diacylglycerol O-acyltransferase 1 (DGAT1)

Linked pathways:
Glycolysis via Dihydroxyacetone phosphate

Proteins:
Glycerol-3-phosphate acyltransferase 1, mitochondrial (GPAM, Q9HCL2); Glycerol-3-phosphate dehydrogenase [NAD(+)], cytoplasmic (GPD1, P21695); 1-acyl-sn-glycerol-3-phosphate acyltransferase alpha (AGPAT1, Q99943); Diacylglycerol O-acyltransferase 1 (DGAT1, O75907); Phosphatidate phosphatase LPIN1 (LPIN1, Q14693)

Metabolites:
Coenzyme A; DG(21:0/i-24:0/0:0); Dihydroxyacetone phosphate; Glycerol 3-phosphate; Heneicosanoyl-CoA; Heptadecanoyl-CoA; Hydrogen Ion; Isotetracosanoyl-CoA; LPA(21:0/0:0); NAD; NADH; PA(21:0/i-24:0); Phosphate; TG(21:0/i-24:0/17:0); Water

References:
PMID 18238778, PMID 21873652, PMID 16214399, PMID 8944226, PMID 24549054, PMID 7772607, PMID 14702039, PMID 17974005